Carbon fixation pathways in prokaryotes - Staphylococcus aureus subsp. aureus ST228/10497 (MRSA)
KEGG pathway sauj00720
Organism: Staphylococcus aureus subsp. aureus ST228/10497 (MRSA) (Prokaryotes > Bacteria > Bacilli > Staphylococcus)
Projected from a reference pathway through KEGG orthologs, so not all of it need apply to this organism.
Class: Metabolism > Energy metabolism

[Phosphate acetyltransferase-acetate kinase pathway, acetyl-CoA => acetate (module M00579, complete in this genome)]
Step 1: Acetyl-CoA <=> Acetyl phosphate. Acetyl-CoA + Orthophosphate <=> CoA + Acetyl phosphate (R00230, EC 2.3.1.8). Catalysed by phosphate acetyltransferase: pta (SAI2T2_1004540).
Step 2: Acetyl phosphate <=> Acetate. ATP + Acetate <=> ADP + Acetyl phosphate (R00315, EC 2.7.2.1). Catalysed by acetate kinase: ackA (SAI2T2_1012510).

[Reductive citrate cycle (Arnon-Buchanan cycle) (module M00173, partly present)]
Step 1: Acetyl-CoA => Pyruvate. 2 Reduced ferredoxin + Acetyl-CoA + CO2 + 2 H+ <=> 2 Oxidized ferredoxin + Pyruvate + CoA (R01196, EC 1.2.7.11). Catalysed by 2-oxoglutarate/2-oxoacid ferredoxin oxidoreductase subunit alpha: SAI2T2_1009290; 2-oxoglutarate/2-oxoacid ferredoxin oxidoreductase subunit beta: SAI2T2_1009300.
Step 2: Pyruvate => Phosphoenolpyruvate. Reaction R00199 or R00206. No gene is listed for this step.
Step 3: Phosphoenolpyruvate => Oxaloacetate. Reaction R00345. No gene is listed for this step.
* Alternative to steps 2-3: Pyruvate => Oxaloacetate. ATP + Pyruvate + HCO3- <=> ADP + Orthophosphate + Oxaloacetate (R00344, EC 6.4.1.1). Catalysed by pyruvate carboxylase: pycA (SAI2T2_1007940).
Step 4: Oxaloacetate => (S)-Malate. Reaction R00342. No gene is listed for this step.
Step 5: (S)-Malate <=> Fumarate. (S)-Malate <=> Fumarate + H2O (R01082, EC 4.2.1.2). Catalysed by fumarate hydratase, class II: SAI2T2_1013710.
Step 6: Fumarate <=> Succinate. Quinone + Succinate <=> Hydroquinone + Fumarate (R02164, EC 1.3.5.1). Catalysed by succinate dehydrogenase flavoprotein subunit: SAI2T2_1008190; succinate dehydrogenase iron-sulfur subunit: SAI2T2_1008200; succinate dehydrogenase cytochrome b subunit: sdhC (SAI2T2_1008180).
Step 7: Succinate => Succinyl-CoA. ATP + Succinate + CoA <=> ADP + Orthophosphate + Succinyl-CoA (R00405, EC 6.2.1.5). Catalysed by succinyl-CoA synthetase alpha subunit: sucD (SAI2T2_1008910); succinyl-CoA synthetase beta subunit: sucC (SAI2T2_1008900).
Step 8: Succinyl-CoA => 2-Oxoglutarate. 2 Reduced ferredoxin + Succinyl-CoA + CO2 + 2 H+ <=> 2 Oxidized ferredoxin + 2-Oxoglutarate + CoA (R01197, EC 1.2.7.11, 1.2.7.3). Catalysed by 2-oxoglutarate/2-oxoacid ferredoxin oxidoreductase subunit alpha: SAI2T2_1009290; 2-oxoglutarate/2-oxoacid ferredoxin oxidoreductase subunit beta: SAI2T2_1009300.
Step 9: 2-Oxoglutarate => Isocitrate. Isocitrate + NADP+ <=> 2-Oxoglutarate + CO2 + NADPH + H+ (R00267, EC 1.1.1.42). Catalysed by isocitrate dehydrogenase: citC (SAI2T2_1012360).
Step 10: Isocitrate => cis-Aconitate. Isocitrate <=> cis-Aconitate + H2O (R01900, EC 4.2.1.3). Catalysed by aconitate hydratase A / 2-methylisocitrate dehydratase: citB (SAI2T2_1009710).
Step 11: cis-Aconitate => Citrate. Citrate <=> cis-Aconitate + H2O (R01325, EC 4.2.1.3). Catalysed by aconitate hydratase A / 2-methylisocitrate dehydratase: citB.
Step 12: Citrate => (3S)-Citryl-CoA. Reaction R01322. No gene is listed for this step.
Step 13: (3S)-Citryl-CoA => Oxaloacetate + Acetyl-CoA. Reaction R00354. No gene is listed for this step.

[Further reactions]
* Acetyl-CoA => Malonyl-CoA. ATP + Acetyl-CoA + HCO3- <=> ADP + Orthophosphate + Malonyl-CoA (R00742, EC 6.4.1.2). Catalysed by acetyl-CoA carboxylase, biotin carboxylase subunit: accC (SAI2T2_1011100), accC_1 (SAI2T2_1011690); acetyl-CoA carboxylase carboxyl transferase subunit alpha: accA (SAI2T2_1012410); acetyl-CoA carboxylase carboxyl transferase subunit beta: accD (SAI2T2_1012420); acetyl-CoA carboxylase biotin carboxyl carrier protein: accB (SAI2T2_1011110).
* Acetoacetyl-CoA => Acetyl-CoA. 2 Acetyl-CoA <=> CoA + Acetoacetyl-CoA (R00238, EC 2.3.1.9). Catalysed by acetyl-CoA C-acetyltransferase: SAI2T2_1002720, SAI2T2_1004470.
* Formate + Tetrahydrofolate => 10-Formyltetrahydrofolate. Tetrahydrofolate + Formate + ATP <=> ADP + Orthophosphate + 10-Formyltetrahydrofolate (R00943, EC 6.3.4.3). Catalysed by formate--tetrahydrofolate ligase: fhs (SAI2T2_1012710).
* 10-Formyltetrahydrofolate => 5,10-Methenyltetrahydrofolate. 5,10-Methenyltetrahydrofolate + H2O <=> 10-Formyltetrahydrofolate + H+ (R01655, EC 3.5.4.9). Catalysed by methylenetetrahydrofolate dehydrogenase (NADP+) / methenyltetrahydrofolate cyclohydrolase: folD (SAI2T2_1007540).
* 5,10-Methenyltetrahydrofolate => 5,10-Methylenetetrahydrofolate. 5,10-Methylenetetrahydrofolate + NADP+ <=> 5,10-Methenyltetrahydrofolate + NADPH (R01220, EC 1.5.1.5). Catalysed by methylenetetrahydrofolate dehydrogenase (NADP+) / methenyltetrahydrofolate cyclohydrolase: folD.
* Acetate => Acetyl-CoA. ATP + Acetate + CoA <=> AMP + Diphosphate + Acetyl-CoA (R00235, EC 6.2.1.1). Catalysed by acetyl-CoA synthetase: acs (SAI2T2_1012720), SAI2T2_1019490.

[Modules complete in this genome]
* Phosphate acetyltransferase-acetate kinase pathway, acetyl-CoA => acetate (M00579)
